Pathway: Inositol phosphate metabolism - Shewanella sp. H8
KEGG pathway sheh00562
Organism: Shewanella sp. H8 (Prokaryotes > Bacteria > other Gammaproteobacteria > Shewanella)
Projected from a reference pathway through KEGG orthologs, so not all of it need apply to this organism.
Class: Metabolism > Carbohydrate metabolism

Reactions:
  1D-myo-Inositol 3-phosphate => myo-Inositol. 1D-myo-Inositol 3-phosphate + H2O <=> myo-Inositol + Orthophosphate (R01187, EC 3.1.3.25). Catalysed by myo-inositol-1(or 4)-monophosphatase: suhB (ABIS04_07325).
  Inositol 1-phosphate => myo-Inositol. Inositol 1-phosphate + H2O <=> myo-Inositol + Orthophosphate (R01185, EC 3.1.3.25). Catalysed by myo-inositol-1(or 4)-monophosphatase: suhB.
  3-Oxopropanoate => Acetyl-CoA. 3-Oxopropanoate + CoA + NAD+ <=> Acetyl-CoA + CO2 + NADH + H+ (R00705, EC 1.2.1.18, 1.2.1.27). Catalysed by malonate-semialdehyde dehydrogenase (acetylating) / methylmalonate-semialdehyde dehydrogenase: ABIS04_04420, ABIS04_12395.
  3-Oxopropanoate => Acetyl-CoA. 3-Oxopropanoate + CoA + NADP+ <=> Acetyl-CoA + CO2 + NADPH + H+ (R00706, EC 1.2.1.18). Catalysed by malonate-semialdehyde dehydrogenase (acetylating) / methylmalonate-semialdehyde dehydrogenase: ABIS04_04420, ABIS04_12395.
  Glycerone phosphate => D-Glyceraldehyde 3-phosphate. D-Glyceraldehyde 3-phosphate <=> Glycerone phosphate (R01015, EC 5.3.1.1). Catalysed by triosephosphate isomerase (TIM): tpiA (ABIS04_14260).
  myo-Inositol 4-phosphate => myo-Inositol. myo-Inositol 4-phosphate + H2O <=> myo-Inositol + Orthophosphate (R01186, EC 3.1.3.25). Catalysed by myo-inositol-1(or 4)-monophosphatase: suhB.
